One subsystem of Gut microbiome atlas model msp_1168, a genome-scale metabolic model of Peptoniphilus harei (metagenomic species pangenome msp_1168): 9 reactions.
The model file names no subsystems; reactions are grouped by the subsystem or pathway that their identifiers have in BiGG, VMH, KEGG or MetaCyc, so a group may be only a fragment of its pathway.

1. 2-Acetolactate pyruvate-lyase (carboxylating), EC 2.2.1.6, 4.1.3.18
   2 Pyruvate + H+ => CO2 + ALCTT  (cytosol)

2. ATP:pantothenate 4'-phosphotransferase, EC 2.7.1.33, 2.7.1.34
   ATP + Pantetheine => ADP + Phosphopantetheine  (cytosol)

3. ATP:pantetheine-4'-phosphate adenylyltransferase, EC 2.7.7.3
   ATP + Phosphopantetheine <=> PPi + Dephospho-CoA  (cytosol)

4. ATP:dephospho-CoA 3'-phosphotransferase, EC 2.7.1.24
   ATP + Dephospho-CoA => ADP + CoA  (cytosol)

5. ATP:pantothenate 4'-phosphotransferase, EC 2.7.1.33
   ATP + N-Pantothenoylcysteine <=> ADP + (R)-4'-Phosphopantothenoyl-L-cysteine  (cytosol)

6. N-[(R)-4'-Phosphopantothenoyl]-L-cysteine carboxy-lyase, EC 4.1.1.36
   H+ + (R)-4'-Phosphopantothenoyl-L-cysteine => CO2 + Phosphopantetheine  (cytosol)

7. CoA:apo-[acyl-carrier-protein] pantetheinephosphotransferase, EC 2.7.8.7
   CoA + apo-ACP => Adenosine 3-5-bisphosphate + ACP  (cytosol)

8. ATP:pantothenate 4'-phosphotransferase, EC 2.7.1.33
   ATP + PAN => ADP + 4-phosphopantothenate  (cytosol)

9. phosphopantothenate-cysteine ligase, EC 6.3.2.5
   CTP + L-Cysteine + 4-phosphopantothenate => PPi + CMP + (R)-4'-Phosphopantothenoyl-L-cysteine  (cytosol)

Subsystem: Pantothenate and CoA biosynthesis